One subsystem of The Consensus Genome-Scale Metabolic Model of Yeast (SystemsBioinformatics/pub-data), a genome-scale metabolic model of Saccharomyces cerevisiae S288C: 24 reactions and 2 genes.

1. PI 4-P 5-kinase (1-16:0, 2-16:1), nucleus, EC 2.7.1.68
   ATP + H+ + 1-phosphatidyl-1D-myo-inositol 4-phosphate (1-16:0, 2-16:1) => ADP + 1-phosphatidyl-1D-myo-inositol 4,5-bisphosphate (1-16:0, 2-16:1)  (nucleus)
   Genes: MSS4
   Note: NOTES: model.S(607,1544) curated (PR #222)

2. PI 4-P 5-kinase (1-16:1, 2-16:1), nucleus, EC 2.7.1.68
   ATP + H+ + 1-phosphatidyl-1D-myo-inositol 4-phosphate (1-16:1, 2-16:1) => ADP + 1-phosphatidyl-1D-myo-inositol 4,5-bisphosphate (1-16:1, 2-16:1)  (nucleus)
   Genes: MSS4
   Note: NOTES: model.S(607,1545) curated (PR #222)

3. PI 4-P 5-kinase (1-18:0, 2-16:1), nucleus, EC 2.7.1.68
   ATP + H+ + 1-phosphatidyl-1D-myo-inositol 4-phosphate (1-18:0, 2-16:1) => ADP + 1-phosphatidyl-1D-myo-inositol 4,5-bisphosphate (1-18:0, 2-16:1)  (nucleus)
   Genes: MSS4
   Note: NOTES: model.S(607,1546) curated (PR #222)

4. PI 4-P 5-kinase (1-18:1, 2-16:1), nucleus, EC 2.7.1.68
   ATP + H+ + 1-phosphatidyl-1D-myo-inositol 4-phosphate (1-18:1, 2-16:1) => ADP + 1-phosphatidyl-1D-myo-inositol 4,5-bisphosphate (1-18:1, 2-16:1)  (nucleus)
   Genes: MSS4
   Note: NOTES: model.S(607,1547) curated (PR #222)

5. PI 4-P 5-kinase (1-16:0, 2-18:1), nucleus, EC 2.7.1.68
   ATP + H+ + 1-phosphatidyl-1D-myo-inositol 4-phosphate (1-16:0, 2-18:1) => ADP + 1-phosphatidyl-1D-myo-inositol 4,5-bisphosphate (1-16:0, 2-18:1)  (nucleus)
   Genes: MSS4
   Note: NOTES: model.S(607,1548) curated (PR #222)

6. PI 4-P 5-kinase (1-16:1, 2-18:1), nucleus, EC 2.7.1.68
   ATP + H+ + 1-phosphatidyl-1D-myo-inositol 4-phosphate (1-16:1, 2-18:1) => ADP + 1-phosphatidyl-1D-myo-inositol 4,5-bisphosphate (1-16:1, 2-18:1)  (nucleus)
   Genes: MSS4
   Note: NOTES: model.S(607,1549) curated (PR #222)

7. PI 4-P 5-kinase (1-18:0, 2-18:1), nucleus, EC 2.7.1.68
   ATP + H+ + 1-phosphatidyl-1D-myo-inositol 4-phosphate (1-18:0, 2-18:1) => ADP + 1-phosphatidyl-1D-myo-inositol 4,5-bisphosphate (1-18:0, 2-18:1)  (nucleus)
   Genes: MSS4
   Note: NOTES: model.S(607,1550) curated (PR #222)

8. PI 4-P 5-kinase (1-18:1, 2-18:1), nucleus, EC 2.7.1.68
   ATP + H+ + 1-phosphatidyl-1D-myo-inositol 4-phosphate (1-18:1, 2-18:1) => ADP + 1-phosphatidyl-1D-myo-inositol 4,5-bisphosphate (1-18:1, 2-18:1)  (nucleus)
   Genes: MSS4
   Note: NOTES: model.S(607,1551) curated (PR #222)

9. PI 4-P 5-kinase (1-16:0, 2-16:1), cell envelope, EC 2.7.1.68
   H+ + ATP + 1-phosphatidyl-1D-myo-inositol 4-phosphate (1-16:0, 2-16:1) => ADP + 1-phosphatidyl-1D-myo-inositol 4,5-bisphosphate (1-16:0, 2-16:1)  (cell envelope)
   Genes: MSS4
   Note: NOTES: model.S(600,1552) curated (PR #222)

10. PI 4-P 5-kinase (1-16:1, 2-16:1), cell envelope, EC 2.7.1.68
   H+ + ATP + 1-phosphatidyl-1D-myo-inositol 4-phosphate (1-16:1, 2-16:1) => ADP + 1-phosphatidyl-1D-myo-inositol 4,5-bisphosphate (1-16:1, 2-16:1)  (cell envelope)
   Genes: MSS4
   Note: NOTES: model.S(600,1553) curated (PR #222)

11. PI 4-P 5-kinase (1-18:0, 2-16:1), cell envelope, EC 2.7.1.68
   H+ + ATP + 1-phosphatidyl-1D-myo-inositol 4-phosphate (1-18:0, 2-16:1) => ADP + 1-phosphatidyl-1D-myo-inositol 4,5-bisphosphate (1-18:0, 2-16:1)  (cell envelope)
   Genes: MSS4
   Note: NOTES: model.S(600,1554) curated (PR #222)

12. PI 4-P 5-kinase (1-18:1, 2-16:1), cell envelope, EC 2.7.1.68
   H+ + ATP + 1-phosphatidyl-1D-myo-inositol 4-phosphate (1-18:1, 2-16:1) => ADP + 1-phosphatidyl-1D-myo-inositol 4,5-bisphosphate (1-18:1, 2-16:1)  (cell envelope)
   Genes: MSS4
   Note: NOTES: model.S(600,1555) curated (PR #222)

13. PI 4-P 5-kinase (1-16:0, 2-18:1), cell envelope, EC 2.7.1.68
   H+ + ATP + 1-phosphatidyl-1D-myo-inositol 4-phosphate (1-16:0, 2-18:1) => ADP + 1-phosphatidyl-1D-myo-inositol 4,5-bisphosphate (1-16:0, 2-18:1)  (cell envelope)
   Genes: MSS4
   Note: NOTES: model.S(600,1556) curated (PR #222)

14. PI 4-P 5-kinase (1-16:1, 2-18:1), cell envelope, EC 2.7.1.68
   H+ + ATP + 1-phosphatidyl-1D-myo-inositol 4-phosphate (1-16:1, 2-18:1) => ADP + 1-phosphatidyl-1D-myo-inositol 4,5-bisphosphate (1-16:1, 2-18:1)  (cell envelope)
   Genes: MSS4
   Note: NOTES: model.S(600,1557) curated (PR #222)

15. PI 4-P 5-kinase (1-18:0, 2-18:1), cell envelope, EC 2.7.1.68
   H+ + ATP + 1-phosphatidyl-1D-myo-inositol 4-phosphate (1-18:0, 2-18:1) => ADP + 1-phosphatidyl-1D-myo-inositol 4,5-bisphosphate (1-18:0, 2-18:1)  (cell envelope)
   Genes: MSS4
   Note: NOTES: model.S(600,1558) curated (PR #222)

16. PI 4-P 5-kinase (1-18:1, 2-18:1), cell envelope, EC 2.7.1.68
   H+ + ATP + 1-phosphatidyl-1D-myo-inositol 4-phosphate (1-18:1, 2-18:1) => ADP + 1-phosphatidyl-1D-myo-inositol 4,5-bisphosphate (1-18:1, 2-18:1)  (cell envelope)
   Genes: MSS4
   Note: NOTES: model.S(600,1559) curated (PR #222)

17. PC phospholipase D (1-16:0, 2-16:1), cell envelope, EC 3.1.4.4
   H+ + phosphatidylcholine (1-16:0, 2-16:1) + H2O => choline + phosphatidate (1-16:0, 2-16:1)  (cell envelope)
   Genes: SPO14
   Note: NOTES: model.S(600,1778) curated (PR #222)

18. PC phospholipase D (1-16:1, 2-16:1), cell envelope, EC 3.1.4.4
   H+ + H2O + phosphatidylcholine (1-16:1, 2-16:1) => choline + phosphatidate (1-16:1, 2-16:1)  (cell envelope)
   Genes: SPO14
   Note: NOTES: model.S(600,1779) curated (PR #222)

19. PC phospholipase D (1-18:0, 2-16:1), cell envelope, EC 3.1.4.4
   H+ + H2O + phosphatidylcholine (1-18:0, 2-16:1) => choline + phosphatidate (1-18:0, 2-16:1)  (cell envelope)
   Genes: SPO14
   Note: NOTES: model.S(600,1780) curated (PR #222)

20. PC phospholipase D (1-18:1, 2-16:1), cell envelope, EC 3.1.4.4
   H+ + H2O + phosphatidylcholine (1-18:1, 2-16:1) => choline + phosphatidate (1-18:1, 2-16:1)  (cell envelope)
   Genes: SPO14
   Note: NOTES: model.S(600,1781) curated (PR #222)

21. PC phospholipase D (1-16:0, 2-18:1), cell envelope, EC 3.1.4.4
   H+ + H2O + phosphatidylcholine (1-16:0, 2-18:1) => choline + phosphatidate (1-16:0, 2-18:1)  (cell envelope)
   Genes: SPO14
   Note: NOTES: model.S(600,1782) curated (PR #222)

22. PC phospholipase D (1-16:1, 2-18:1), cell envelope, EC 3.1.4.4
   H+ + H2O + phosphatidylcholine (1-16:1, 2-18:1) => choline + phosphatidate (1-16:1, 2-18:1)  (cell envelope)
   Genes: SPO14
   Note: NOTES: model.S(600,1783) curated (PR #222)

23. PC phospholipase D (1-18:0, 2-18:1), cell envelope, EC 3.1.4.4
   H+ + H2O + phosphatidylcholine (1-18:0, 2-18:1) => choline + phosphatidate (1-18:0, 2-18:1)  (cell envelope)
   Genes: SPO14
   Note: NOTES: model.S(600,1784) curated (PR #222)

24. PC phospholipase D (1-18:1, 2-18:1), cell envelope, EC 3.1.4.4
   H+ + H2O + phosphatidylcholine (1-18:1, 2-18:1) => choline + phosphatidate (1-18:1, 2-18:1)  (cell envelope)
   Genes: SPO14
   Note: NOTES: model.S(600,1785) curated (PR #222)

Subsystem: Endocytosis